A KEGG organism pathway
Organism: Streptomyces sp. CFMR 7 (Prokaryotes > Bacteria > Actinomycetota > Streptomyces)
Derived from the reference map by orthology, which does not show that the pathway is active here.

Reaction sequence 1:
1. Pyruvate + Thiamin diphosphate => 2-(alpha-Hydroxyethyl)thiamine diphosphate. Pyruvate + Thiamin diphosphate <=> 2-(alpha-Hydroxyethyl)thiamine diphosphate + CO2 (R00014, EC 1.2.4.1). Catalysed by pyruvate dehydrogenase E1 component: ABE83_26090, ABE83_27090.
2. 2-(alpha-Hydroxyethyl)thiamine diphosphate + Enzyme N6-(lipoyl)lysine <=> [Dihydrolipoyllysine-residue acetyltransferase] S-acetyldihydrolipoyllysine + Thiamin diphosphate (R03270, EC 1.2.4.1). Catalysed by pyruvate dehydrogenase E1 component: ABE83_26090, ABE83_27090.
3. [Dihydrolipoyllysine-residue acetyltransferase] S-acetyldihydrolipoyllysine <=> Acetyl-CoA + Enzyme N6-(dihydrolipoyl)lysine. Acetyl-CoA + Enzyme N6-(dihydrolipoyl)lysine <=> CoA + [Dihydrolipoyllysine-residue acetyltransferase] S-acetyldihydrolipoyllysine (R02569, EC 2.3.1.12). Catalysed by pyruvate dehydrogenase E2 component (dihydrolipoyllysine-residue acetyltransferase): ABE83_27100.
  Alternative to steps 1-3: Pyruvate => Acetyl-CoA. Pyruvate + CoA + NAD+ <=> Acetyl-CoA + CO2 + NADH + H+ (R00209, EC 1.2.1.104). Catalysed by pyruvate dehydrogenase E1 component: ABE83_26090, ABE83_27090; dihydrolipoyl dehydrogenase: ABE83_27105; pyruvate dehydrogenase E2 component (dihydrolipoyllysine-residue acetyltransferase): ABE83_27100. Alternatively: 2 Reduced ferredoxin + Acetyl-CoA + CO2 + 2 H+ <=> 2 Oxidized ferredoxin + Pyruvate + CoA (R01196, EC 1.2.7.11). Catalysed by 2-oxoglutarate/2-oxoacid ferredoxin oxidoreductase subunit alpha: ABE83_14210; 2-oxoglutarate/2-oxoacid ferredoxin oxidoreductase subunit beta: ABE83_14215.
4. Enzyme N6-(dihydrolipoyl)lysine <=> Enzyme N6-(lipoyl)lysine. Enzyme N6-(dihydrolipoyl)lysine + NAD+ <=> Enzyme N6-(lipoyl)lysine + NADH + H+ (R07618, EC 1.8.1.4). Catalysed by dihydrolipoyl dehydrogenase: ABE83_27105.

Reaction sequence 2:
1. Acetyl-CoA <=> Acetyl phosphate. Acetyl-CoA + Orthophosphate <=> CoA + Acetyl phosphate (R00230, EC 2.3.1.8). Catalysed by phosphate acetyltransferase: ABE83_10430.
2. Acetyl phosphate <=> Acetate. ATP + Acetate <=> ADP + Acetyl phosphate (R00315, EC 2.7.2.1). Catalysed by acetate kinase: ABE83_10435.

Reaction sequence 3:
1. Phosphoenolpyruvate + CO2 => Oxaloacetate. Orthophosphate + Oxaloacetate <=> H2O + Phosphoenolpyruvate + CO2 (R00345, EC 4.1.1.31). Catalysed by phosphoenolpyruvate carboxylase: ABE83_22260.
2. Oxaloacetate <=> (S)-Malate. (S)-Malate + NAD+ <=> Oxaloacetate + NADH + H+ (R00342, EC 1.1.1.37). Catalysed by malate dehydrogenase: ABE83_13255.

Further reactions:
  Pyruvate <=> Phosphoenolpyruvate. ATP + Pyruvate + Orthophosphate <=> AMP + Phosphoenolpyruvate + Diphosphate (R00206, EC 2.7.9.1). Catalysed by pyruvate, orthophosphate dikinase: ABE83_25740.
  Phosphoenolpyruvate => Pyruvate. ATP + Pyruvate <=> ADP + Phosphoenolpyruvate (R00200, EC 2.7.1.40). Catalysed by pyruvate kinase: ABE83_28050, ABE83_10440.
  Acetate <=> Acetyl-CoA. ATP + Acetate + CoA <=> ADP + Acetyl-CoA + Orthophosphate (R00229, EC 6.2.1.13). Catalysed by acetate---CoA ligase (ADP-forming): ABE83_14680.
  Acetate <=> Acetyl adenylate. ATP + Acetate <=> Diphosphate + Acetyl adenylate (R00316, EC 6.2.1.1). Catalysed by acetyl-CoA synthetase: ABE83_20200, ABE83_05705, ABE83_10180.
  Acetyl adenylate <=> Acetyl-CoA. Acetyl adenylate + CoA <=> AMP + Acetyl-CoA (R00236, EC 6.2.1.1). Catalysed by acetyl-CoA synthetase: ABE83_20200, ABE83_05705, ABE83_10180.
  Acetyl-CoA => Acetoacetyl-CoA. 2 Acetyl-CoA <=> CoA + Acetoacetyl-CoA (R00238, EC 2.3.1.9). Catalysed by acetyl-CoA C-acetyltransferase: ABE83_21300, ABE83_34035, ABE83_26250, ABE83_07965, ABE83_27920, ABE83_05915, ABE83_10590, ABE83_07225, ABE83_22615, ABE83_03830.
  Acetyl-CoA => (R)-2-Hydroxybutane-1,2,4-tricarboxylate. Acetyl-CoA + H2O + 2-Oxoglutarate <=> (R)-2-Hydroxybutane-1,2,4-tricarboxylate + CoA (R00271, EC 2.3.3.14). Catalysed by homocitrate synthase NifV: ABE83_19120.
  Acetyl-CoA => (S)-Malate. (S)-Malate + CoA <=> Acetyl-CoA + H2O + Glyoxylate (R00472, EC 2.3.3.9). Catalysed by malate synthase: ABE83_33660, ABE83_05490.
  (S)-Malate <=> Pyruvate. (S)-Malate + NAD+ <=> Pyruvate + CO2 + NADH + H+ (R00214, EC 1.1.1.38). Catalysed by malate dehydrogenase (oxaloacetate-decarboxylating): ABE83_11065, ABE83_23230.
  Pyruvate => Acetate. Pyruvate + Ubiquinone + H2O <=> Acetate + Ubiquinol + CO2 (R03145, EC 1.2.5.1). Catalysed by pyruvate dehydrogenase (quinone): ABE83_05830.
  Acetyl-CoA => Malonyl-CoA. ATP + Acetyl-CoA + HCO3- <=> ADP + Orthophosphate + Malonyl-CoA (R00742, EC 6.4.1.2). Catalysed by acetyl-CoA/propionyl-CoA/long-chain acyl-CoA carboxylase, biotin carboxylase, biotin carboxyl carrier protein: ABE83_16265, ABE83_12775.
  Acetyl-CoA => alpha-Isopropylmalate. alpha-Isopropylmalate + CoA <=> Acetyl-CoA + 3-Methyl-2-oxobutanoic acid + H2O (R01213, EC 2.3.3.13). Catalysed by 2-isopropylmalate synthase: ABE83_25445, ABE83_09740.
  (R)-Lactate => Pyruvate. (R)-Lactate + Acceptor <=> Pyruvate + Reduced acceptor (R00297, EC 1.1.99.6). Catalysed by D-lactate dehydrogenase: ABE83_31840.
  (R)-Lactate <=> Pyruvate. (R)-Lactate + NAD+ <=> Pyruvate + NADH + H+ (R00704, EC 1.1.1.28). Catalysed by D-lactate dehydrogenase: ABE83_27385.
  Phosphoenolpyruvate => Pyruvate. Nucleoside triphosphate + Pyruvate <=> NDP + Phosphoenolpyruvate (R02320, EC 2.7.1.40). Catalysed by pyruvate kinase: ABE83_28050, ABE83_10440.
  Oxaloacetate <=> Phosphoenolpyruvate. GTP + Oxaloacetate <=> GDP + Phosphoenolpyruvate + CO2 (R00431, EC 4.1.1.32). Catalysed by phosphoenolpyruvate carboxykinase (GTP): ABE83_12545.
  Oxaloacetate <=> Phosphoenolpyruvate. ITP + Oxaloacetate <=> IDP + Phosphoenolpyruvate + CO2 (R00726, EC 4.1.1.32). Catalysed by phosphoenolpyruvate carboxykinase (GTP): ABE83_12545.
  (S)-Malate <=> Fumarate. (S)-Malate <=> Fumarate + H2O (R01082, EC 4.2.1.2). Catalysed by fumarate hydratase, class I: ABE83_12225; fumarate hydratase, class II: aspA (ABE83_12240).
  (S)-Lactate => Pyruvate. (S)-Lactate + 2 Ferricytochrome c <=> Pyruvate + 2 Ferrocytochrome c + 2 H+ (R00196, EC 1.1.2.3). Catalysed by L-lactate dehydrogenase (cytochrome): ABE83_00880.
  Ethanol <=> Acetaldehyde. Ethanol + NADP+ <=> Acetaldehyde + NADPH + H+ (R00746, EC 1.1.1.2). Catalysed by alcohol dehydrogenase (NADP+): ABE83_34290.
  Acetaldehyde <=> Acetyl-CoA. Acetaldehyde + CoA + NAD+ <=> Acetyl-CoA + NADH + H+ (R00228, EC 1.2.1.10). Catalysed by acetaldehyde dehydrogenase: ABE83_02015.
  Acetaldehyde <=> Acetate. Acetaldehyde + NAD+ + H2O <=> Acetate + NADH + H+ (R00710, EC 1.2.1.3). Catalysed by aldehyde dehydrogenase (NAD+): ABE83_20545, ABE83_29505, ABE83_24895, ABE83_30755, ABE83_20350, ABE83_12820, ABE83_26285.
  Acetaldehyde <=> Acetate. Acetaldehyde + NADP+ + H2O <=> Acetate + NADPH + H+ (R00711, EC 1.2.1.-). Catalysed by aldehyde dehydrogenase: ABE83_00825.
  Ethanol <=> Acetaldehyde. Ethanol + NAD+ <=> Acetaldehyde + NADH + H+ (R00754, EC 1.1.1.1). Catalysed by S-(hydroxymethyl)glutathione dehydrogenase / alcohol dehydrogenase: ABE83_26480, ABE83_29510; alcohol dehydrogenase, propanol-preferring: ABE83_33115.
  (R)-S-Lactoylglutathione => (R)-Lactate. (R)-S-Lactoylglutathione + H2O <=> Glutathione + (R)-Lactate (R01736, EC 3.1.2.6). Catalysed by hydroxyacylglutathione hydrolase: ABE83_30545.
  (R)-S-Lactoylglutathione <=> Methylglyoxal. (R)-S-Lactoylglutathione <=> Glutathione + Methylglyoxal (R02530, EC 4.4.1.5). Catalysed by lactoylglutathione lyase: ABE83_14700.

This pathway is Pyruvate metabolism - Streptomyces sp. CFMR 7.
KEGG pathway scz00620
Class: Metabolism > Carbohydrate metabolism

Modules complete in this genome:
  Phosphate acetyltransferase-acetate kinase pathway, acetyl-CoA => acetate (M00579)
  CAM (Crassulacean acid metabolism), dark (M00168)
  Pyruvate oxidation, pyruvate => acetyl-CoA (M00307)
